One subsystem of M11_S154.asm1 (Gibbons-Lab/2023_cdiff_venturelli), a genome-scale metabolic model of an organism or community that the file does not name: 6 reactions and 5 genes.
The model file names no subsystems; reactions are grouped by the subsystem or pathway that their identifiers have in BiGG, VMH, KEGG or MetaCyc, so a group may be only a fragment of its pathway.

reaction | equation | compartment | EC | gene rule | PMID
3-Aminopropanoate 2-oxoglutarate aminotransferase | 2-Oxoglutarate + Beta-Alanine <-> L-Glutamate + Malonate semialdehyde | cytosol | - | M11_S154_k141_131_101 | -
A4GA | 4-Aminobutanoate + Glyoxylate -> Glycine + Succinic semialdehyde | cytosol | - | M11_S154_k141_39_22 | -
A4PA | 4-Aminobutanoate + Pyruvate -> L-Alanine + Succinic semialdehyde | cytosol | - | M11_S154_k141_39_22 | -
Acetamidase | Acetamide + H2O -> Acetate + Ammonium | cytosol | 3.5.1.4 | M11_S154_k141_132_50 | -
Aspartate 4-decarboxylase | L-Aspartate + H+ -> L-Alanine + CO2 | cytosol | 4.1.1.12 | M11_S154_k141_39_38 | -
Serine-pyruvate aminotransferase | Pyruvate + L-Serine -> L-Alanine + Hydroxypyruvate | cytosol | 2.6.1.51 | M11_S154_k141_135_40 | -

Subsystem: Alanine, aspartate and glutamate metabolism